Organism: Bos taurus
Category: Metabolic

## Summary
A triglyceride (TG, triacylglycerol, TAG, or triacylglyceride) is an ester derived from glycerol and three fatty acids. Triglycerides are the main constituents of body fat in humans and other animals, as well as vegetable fat. They are also present in the blood to enable the bidirectional transference of adipose fat and blood glucose from the liver, and are a major component of human skin oils (Wikipedia). De novo biosynthesis of triglycerides is also known as the phosphatidic acid pathway, and it is mainly associated with the liver and adipose tissue. All membrane-localized enzymes are coloured dark green in the image. First, dihydroxyacetone phosphate (or glycerone phosphate) from glycolysis is used by the cytosolic enzyme glycerol-3-phosphate dehydrogenase [NAD(+)] to synthesize sn-glycerol 3-phosphate. Second, the mitochondrial outer membrane enzyme glycerol-3-phosphate acyltransferase esterifies an acyl-group to the sn-1 position of sn-glycerol 3-phosphate to form 1-acyl-sn-glycerol 3-phosphate (lysophosphatidic acid or LPA). The next three steps are localized to the endoplasmic reticulum membrane. The enzyme 1-acyl-sn-glycerol-3-phosphate acyltransferase converts LPA into phosphatidic acid (1,2-diacyl-sn-glycerol 3-phosphate) by esterifying an acyl-group to the sn-2 position of the glycerol backbone. Next, magnesium-dependent phosphatidate phosphatase catalyzes the conversion of phosphatidic acid into diacylglycerol. Last, the enzyme diacylglycerol O-acyltransferase synthesizes triacylglycerol from diacylglycerol and a fatty acyl-CoA.

## Reactions
1. NADH + Dihydroxyacetone phosphate + Hydrogen Ion => NAD + Glycerol 3-phosphate; catalysed by Glycerol-3-phosphate dehydrogenase [NAD(+)], cytoplasmic (GPD1)
2. Anteisoheneicosanoyl-CoA + Glycerol 3-phosphate => Coenzyme A + LPA(a-21:0/0:0); catalysed by Dihydroxyacetone phosphate acyltransferase (GNPAT)
3. Transport: LPA(a-21:0/0:0) [Mitochondrial Outer Membrane] => LPA(a-21:0/0:0) [Endoplasmic Reticulum Membrane]
4. Palmityl-CoA + LPA(a-21:0/0:0) => Coenzyme A + PA(a-21:0/16:0); catalysed by 1-acyl-sn-glycerol-3-phosphate acyltransferase alpha (AGPAT1)
5. Water + PA(a-21:0/16:0) => DG(a-21:0/16:0/0:0) + Phosphate; catalysed by Lipin 1 (LPIN1)
6. Isoheneicosanoyl-CoA + DG(a-21:0/16:0/0:0) => Coenzyme A + TG(a-21:0/16:0/i-21:0); catalysed by Diacylglycerol O-acyltransferase 1 (DGAT1)

## Linked pathways
Glycolysis via Dihydroxyacetone phosphate

## Proteins
Glycerol-3-phosphate dehydrogenase [NAD(+)], cytoplasmic (GPD1, Q5EA88); Dihydroxyacetone phosphate acyltransferase (GNPAT, A4IF87); Lipin 1 (LPIN1, E1BPE8); Diacylglycerol O-acyltransferase 1 (DGAT1, Q8MK44); 1-acyl-sn-glycerol-3-phosphate acyltransferase alpha (AGPAT1, Q95JH2)

## Metabolites
Anteisoheneicosanoyl-CoA; Coenzyme A; DG(a-21:0/16:0/0:0); Dihydroxyacetone phosphate; Glycerol 3-phosphate; Hydrogen Ion; Isoheneicosanoyl-CoA; LPA(a-21:0/0:0); NAD; NADH; PA(a-21:0/16:0); Palmityl-CoA; Phosphate; TG(a-21:0/16:0/i-21:0); Water

Pathway: De Novo Triacylglycerol Biosynthesis TG(a-21:0/16:0/i-21:0) (SMP0110469, PW111512)